One subsystem of 947_or_mb1_mdr_rdr_dp_mb2_lib_bz_fix (JorgeAEP/JorgeEspejel_MasterThesis), a genome-scale metabolic model of an organism or community that the file does not name: 5 reactions and 6 genes.
The model file names no subsystems; reactions are grouped by the subsystem or pathway that their identifiers have in BiGG, VMH, KEGG or MetaCyc, so a group may be only a fragment of its pathway.

1. Aldehyde dehydrogenase  propanal  NAD
   H2O + NAD+ + Propanal -> 2 H+ + NADH + Propionate (n-C3:0)  (cytosol)
   Genes: BCAAOG_03416
   MetaNetX MNXR95751

2. FORAMD, EC 3.5.1.49
   Formamide + H2O -> Formate + Ammonium  (cytosol)
   Genes: BCAAOG_00184
   Rhea 21948, 21949; KEGG R00524; MetaNetX MNXR99615

3. Inositol catabolic reactions  lumped
   2-Inosose + ATP -> ADP + Dihydroxyacetone phosphate + 2 H+ + Malonate semialdehyde  (cytosol)
   Genes: BCAAOG_00901 and BCAAOG_01037
   MetaNetX MNXR100843

4. Alpha N arabinofuranosidase
   Alpha L Arabinan + 3 H2O -> 3 L-Arabinose  (extracellular space)
   Genes: BCAAOG_00318
   MetaNetX MNXR100955

5. Maltodextrin glucosidase  dextrin
   Dextrin + 2 H2O -> 2 D-Glucose  (cytosol)
   Genes: BCAAOG_02128
   MetaNetX MNXR101624

Subsystem: Carbohydrates and related molecules